Organism: Bos taurus
Category: Metabolite Pathway / Metabolic
Propagated by homology from SMP0017619

Description:
A triglyceride (TG, triacylglycerol, TAG, or triacylglyceride) is an ester derived from glycerol and three fatty acids. Triglycerides are the main constituents of body fat in humans and other animals, as well as vegetable fat. They are also present in the blood to enable the bidirectional transference of adipose fat and blood glucose from the liver, and are a major component of human skin oils. (Wikipedia) De novo biosynthesis of triglycerides is also known as the phosphatidic acid pathway, and it is mainly associated with the liver and adipose tissue. All membrane-localized enzymes are coloured dark green in the image. First, dihydroxyacetone phosphate (or glycerone phosphate) from glycolysis is used by the cytosolic enzyme glycerol-3-phosphate dehydrogenase [NAD(+)] to synthesize sn-glycerol 3-phosphate. Second, the mitochondrial outer membrane enzyme glycerol-3-phosphate acyltransferase esterifies an acyl-group to the sn-1 position of sn-glycerol 3-phosphate to form 1-acyl-sn-glycerol 3-phosphate (lysophosphatidic acid or LPA). The next three steps are localized to the endoplasmic reticulum membrane. The enzyme 1-acyl-sn-glycerol-3-phosphate acyltransferase converts LPA into phosphatidic acid (1,2-diacyl-sn-glycerol 3-phosphate) by esterifying an acyl-group to the sn-2 position of the glycerol backbone. Next, magnesium-dependent phosphatidate phosphatase catalyzes the conversion of phosphatidic acid into diacylglycerol. Last, the enzyme diacylglycerol O-acyltransferase synthesizes triacylglycerol from diacylglycerol and a fatty acyl-CoA.

Reactions among these elements:
1. Dihydroxyacetone phosphate + NADH => Glycerol 3-phosphate + NAD; enzyme: Glycerol-3-phosphate dehydrogenase [NAD(+)], cytoplasmic (GPD1)
2. LysoPA(16:0/0:0) + Tetradecanoyl-CoA  => Coenzyme A + PA(16:0/14:0); enzyme: 1-Acyl-sn-glycerol-3-phosphate acyltransferase
3. PA(16:0/14:0) + Water => DG(16:0/14:0/0:0) + Phosphate; enzyme: Phosphatidate phosphatase
4. DG(16:0/14:0/0:0) + Gondoyl-CoA => TG(16:0/14:0/20:1(11Z)) + Coenzyme A; enzyme: Diacylglycerol O-acyltransferase

Proteins:
Glycerol-3-phosphate dehydrogenase [NAD(+)], cytoplasmic (GPD1, Q5EA88)

Metabolites:
Coenzyme A; DG(16:0/14:0/0:0); Dihydroxyacetone phosphate; Glycerol 3-phosphate; Gondoyl-CoA; Hydrogen Ion; LysoPA(16:0/0:0); NAD; NADH; PA(16:0/14:0); Phosphate; Tetradecanoyl-CoA ; TG(16:0/14:0/20:1(11Z)); Water

References:
PMID 16305752, PMID 16276094, PMID 11860120, PMID 19393038, PMID 11827942, PMID 12077321

Pathway: De Novo Triacylglycerol Biosynthesis TG(16:0/14:0/20:1(11Z)) (SMP0151796, PW153465)